Cardiolipin Biosynthesis CL(8:0/i-15:0/a-17:0/i-17:0) (SMP0395493)

Organism: Homo sapiens
Category: Metabolite Pathway / Metabolic

Description
Cardiolipin (CL) is an important component of the inner mitochondrial membrane where it constitutes about 20% of the total lipid composition. It is essential for the optimal function of numerous enzymes that are involved in mitochondrial energy metabolism (Wikipedia). Cardiolipin biosynthesis occurs mainly in the mitochondria, but there also exists an alternative synthesis route for CDP-diacylglycerol that takes place in the endoplasmic reticulum. This second route may supplement this pathway. All membrane-localized enzymes are coloured dark green in the image. First, dihydroxyacetone phosphate (or glycerone phosphate) from glycolysis is used by the cytosolic enzyme glycerol-3-phosphate dehydrogenase [NAD(+)] to synthesize sn-glycerol 3-phosphate. Second, the mitochondrial outer membrane enzyme glycerol-3-phosphate acyltransferase esterifies an acyl-group to the sn-1 position of sn-glycerol 3-phosphate to form 1-acyl-sn-glycerol 3-phosphate (lysophosphatidic acid or LPA). Third, the enzyme 1-acyl-sn-glycerol-3-phosphate acyltransferase converts LPA into phosphatidic acid (PA or 1,2-diacyl-sn-glycerol 3-phosphate) by esterifying an acyl-group to the sn-2 position of the glycerol backbone. PA is then transferred to the inner mitochondrial membrane to continue cardiolipin synthesis. Fourth, magnesium-dependent phosphatidate cytidylyltransferase catalyzes the conversion of PA into CDP-diacylglycerol. Fifth, CDP-diacylglycerol--glycerol-3-phosphate 3-phosphatidyltransferase synthesizes phosphatidylglycerophosphate (PGP). Sixth, phosphatidylglycerophosphatase and protein-tyrosine phosphatase dephosphorylates PGP to form phosphatidylglycerol (PG). Last, cardiolipin synthase catalyzes the synthesis of cardiolipin by transferring a phosphatidyl group from a second CDP-diacylglycerol to PG. It requires a divalent metal cation cofactor.

References
PMID 16678169, PMID 21173190, PMID 22409430, PMID 18238778, PMID 24549054, PMID 7772607, PMID 14702039, PMID 17974005